Biosynthesis of secondary metabolites - Paenarthrobacter ureafaciens (part 2 of 2)
KEGG pathway pue01110
Organism: Paenarthrobacter ureafaciens (Prokaryotes > Bacteria > Actinomycetota > Paenarthrobacter)
Projected from a reference pathway through KEGG orthologs, so not all of it need apply to this organism.

Further reactions:
* L-Arogenate <=> L-Phenylalanine. L-Arogenate <=> L-Phenylalanine + H2O + CO2 (R00691, EC 4.2.1.51). Catalysed by prephenate dehydratase: pheA, FV140_18925.
* 3-Dehydroshikimate <=> 3,4-Dihydroxybenzoate. 3-Dehydroshikimate <=> 3,4-Dihydroxybenzoate + H2O (R01627, EC 4.2.1.118). Catalysed by 3-dehydroshikimate dehydratase: FV140_20825.
* trans,trans-Farnesyl diphosphate <=> di-trans,poly-cis-Undecaprenyl diphosphate. trans,trans-Farnesyl diphosphate + 8 Isopentenyl diphosphate <=> di-trans,poly-cis-Undecaprenyl diphosphate + 8 Diphosphate (R06447, EC 2.5.1.31). Catalysed by undecaprenyl diphosphate synthase: FV140_11265.
* Acyl-carrier protein + Malonyl-CoA <=> Malonyl-[acyl-carrier protein]. Malonyl-CoA + Acyl-carrier protein <=> CoA + Malonyl-[acyl-carrier protein] (R01626, EC 2.3.1.39). Catalysed by [acyl-carrier-protein] S-malonyltransferase: FV140_12270.
* Acetyl-CoA <=> Malonyl-CoA. ATP + Acetyl-CoA + HCO3- <=> ADP + Orthophosphate + Malonyl-CoA (R00742, EC 6.4.1.2). Catalysed by acetyl-CoA carboxylase biotin carboxyl carrier protein: FV140_05755; acetyl-CoA/propionyl-CoA/long-chain acyl-CoA carboxylase, biotin carboxylase, biotin carboxyl carrier protein: FV140_00245, FV140_06940.
* Acetate <=> Acetyl-CoA. ATP + Acetate + CoA <=> AMP + Diphosphate + Acetyl-CoA (R00235, EC 6.2.1.1). Catalysed by acetyl-CoA synthetase: FV140_02700, acs (FV140_17645).
* Propanoyl-CoA + Acetyl-CoA <=> 2-Methylacetoacetyl-CoA. Propanoyl-CoA + Acetyl-CoA <=> CoA + 2-Methylacetoacetyl-CoA (R00927, EC 2.3.1.16). Catalysed by acetyl-CoA acyltransferase: FV140_08825.
* cis-beta-D-Glucosyl-2-hydroxycinnamate <=> cis-2-Hydroxycinnamate. cis-beta-D-Glucosyl-2-hydroxycinnamate + H2O <=> cis-2-Hydroxycinnamate + D-Glucose (R04998, EC 3.2.1.21). Catalysed by beta-glucosidase: FV140_03160; beta-glucosidase: FV140_16105.
* Acetaldehyde <=> Acetate. Acetaldehyde + NADP+ + H2O <=> Acetate + NADPH + H+ (R00711, EC 1.2.1.-). Catalysed by aldehyde dehydrogenase: FV140_16610.
* Malonyl-CoA <=> Dodecanoyl-[acyl-carrier protein]. Malonyl-CoA + Acetyl-CoA <=> Dodecanoyl-[acyl-carrier protein] (R11671). Catalysed by 3-oxoacyl-[acyl-carrier protein] reductase: FV140_05575, FV140_06840, FV140_10740, FV140_10840, FV140_13200; [acyl-carrier-protein] S-malonyltransferase: FV140_12270.
* L-Aspartate <=> Oxaloacetate. L-Aspartate + 2-Oxoglutarate <=> Oxaloacetate + L-Glutamate (R00355, EC 2.6.1.1). Catalysed by aspartate aminotransferase: FV140_01000, FV140_07650, FV140_20335.
* Phosphoenolpyruvate + Glycerone <=> Pyruvate + Glycerone phosphate (R01012, EC 2.7.1.121). Catalysed by phosphoenolpyruvate---glycerone phosphotransferase subunit DhaK: dhaK (FV140_00725), dhaK (FV140_21115).
* Pyruvate <=> Phosphoenolpyruvate. ATP + Pyruvate + H2O <=> AMP + Phosphoenolpyruvate + Orthophosphate (R00199, EC 2.7.9.2). Catalysed by pyruvate, water dikinase: ppsA (FV140_09705), ppsA (FV140_10245).
* Pyruvate <=> Phosphoenolpyruvate. ATP + Pyruvate <=> ADP + Phosphoenolpyruvate (R00200, EC 2.7.1.40). Catalysed by pyruvate kinase: pyk (FV140_09070).
* Pyruvate <=> Acetyl-CoA. Pyruvate + CoA + NAD+ <=> Acetyl-CoA + CO2 + NADH + H+ (R00209, EC 1.2.1.104). Catalysed by pyruvate dehydrogenase E1 component: FV140_09235, FV140_09995, aceE (FV140_12260), aceE (FV140_17975); dihydrolipoyl dehydrogenase: lpdA; pyruvate dehydrogenase E2 component (dihydrolipoyllysine-residue acetyltransferase): sucB (FV140_08625), FV140_09755.
* Oxaloacetate <=> Phosphoenolpyruvate. GTP + Oxaloacetate <=> GDP + Phosphoenolpyruvate + CO2 (R00431, EC 4.1.1.32). Catalysed by phosphoenolpyruvate carboxykinase (GTP): FV140_03880.
* Oxaloacetate <=> Phosphoenolpyruvate. ITP + Oxaloacetate <=> IDP + Phosphoenolpyruvate + CO2 (R00726, EC 4.1.1.32). Catalysed by phosphoenolpyruvate carboxykinase (GTP): FV140_03880.
* L-Tyrosine <=> 3-(4-Hydroxyphenyl)pyruvate. L-Tyrosine + 2-Oxoglutarate <=> 3-(4-Hydroxyphenyl)pyruvate + L-Glutamate (R00734, EC 2.6.1.1, 2.6.1.9). Catalysed by aspartate aminotransferase: FV140_01000, FV140_07650, FV140_20335; histidinol-phosphate aminotransferase: FV140_07845, FV140_20255.
* Isopentenyl diphosphate + Geranyl diphosphate <=> 2-cis,6-trans-Farnesyl diphosphate. Geranyl diphosphate + Isopentenyl diphosphate <=> 2-cis,6-trans-Farnesyl diphosphate + Diphosphate (R08528, EC 2.5.1.68). Catalysed by short-chain Z-isoprenyl diphosphate synthase: FV140_06480.
* Dimethylallyl diphosphate <=> tRNA containing 6-isopentenyladenosine. Dimethylallyl diphosphate + tRNA adenine <=> Diphosphate + tRNA containing 6-isopentenyladenosine (R01122, EC 2.5.1.75). Catalysed by tRNA dimethylallyltransferase: miaA (FV140_07810).
* Dimethylallyl diphosphate <=> 1-Hydroxy-2-methyl-2-butenyl 4-diphosphate. Dimethylallyl diphosphate + 2 Oxidized ferredoxin + H2O <=> 1-Hydroxy-2-methyl-2-butenyl 4-diphosphate + 2 Reduced ferredoxin + 2 H+ (R08210, EC 1.17.7.4). Catalysed by 4-hydroxy-3-methylbut-2-en-1-yl diphosphate reductase: FV140_15455.
* L-Valine <=> 3-Methyl-2-oxobutanoic acid. L-Valine + Pyruvate <=> 3-Methyl-2-oxobutanoic acid + L-Alanine (R01215, EC 2.6.1.66). Catalysed by alanine-synthesizing transaminase: FV140_15480, FV140_18905.
* 2-Oxoglutarate <=> Succinyl-CoA. 2-Oxoglutarate + CoA + NAD+ <=> Succinyl-CoA + CO2 + NADH + H+ (R08549, EC 1.2.1.105). Catalysed by dihydrolipoyl dehydrogenase: lpdA; multifunctional 2-oxoglutarate metabolism enzyme: FV140_14420.
* L-Glutamate <=> 2-Oxoglutarate. 2 L-Glutamate + NADP+ <=> L-Glutamine + 2-Oxoglutarate + NADPH + H+ (R00114, EC 1.4.1.13). Catalysed by glutamate synthase (NADPH) large chain: gltB (FV140_09060); glutamate synthase (NADPH) small chain: FV140_09065.
* L-Glutamate <=> L-Glutamyl 5-phosphate. ATP + L-Glutamate <=> ADP + L-Glutamyl 5-phosphate (R00239, EC 2.7.2.11). Catalysed by glutamate 5-kinase: FV140_11900.
* L-Glutamate <=> N-Acetyl-L-glutamate. Acetyl-CoA + L-Glutamate <=> CoA + N-Acetyl-L-glutamate (R00259, EC 2.3.1.1). Catalysed by amino-acid N-acetyltransferase: FV140_00710; glutamate N-acetyltransferase / amino-acid N-acetyltransferase: argJ (FV140_07955); N-acetylglutamate synthase: FV140_11570.
* N-Acetyl-L-glutamate <=> N-Acetyl-L-glutamate 5-phosphate. ATP + N-Acetyl-L-glutamate <=> ADP + N-Acetyl-L-glutamate 5-phosphate (R02649, EC 2.7.2.8). Catalysed by acetylglutamate kinase: argB (FV140_07960).
* Uroporphyrinogen I <=> Coproporphyrinogen I. Uroporphyrinogen I <=> Coproporphyrinogen I + 4 CO2 (R04972, EC 4.1.1.37). Catalysed by uroporphyrinogen decarboxylase: hemE.
* Heme <=> Heme O. Heme + H2O + trans,trans-Farnesyl diphosphate <=> Heme O + Diphosphate (R07411, EC 2.5.1.141). Catalysed by heme o synthase: FV140_10635.
* Heme O <=> Heme A. Heme O + H2O + 2 Acceptor <=> Heme A + 2 Reduced acceptor (R07412, EC 1.17.99.9). Catalysed by heme a synthase: FV140_10640.
* 3-Phospho-D-glycerate <=> 3-Phospho-D-glyceroyl phosphate. ATP + 3-Phospho-D-glycerate <=> ADP + 3-Phospho-D-glyceroyl phosphate (R01512, EC 2.7.2.3). Catalysed by phosphoglycerate kinase: FV140_10585.
* 3-Phospho-D-glycerate <=> 3-Phosphonooxypyruvate. 3-Phospho-D-glycerate + NAD+ <=> 3-Phosphonooxypyruvate + NADH + H+ (R01513, EC 1.1.1.95). Catalysed by D-3-phosphoglycerate dehydrogenase / 2-oxoglutarate reductase: FV140_09885, FV140_13835.
* L-Serine <=> Pyruvate. L-Serine <=> Pyruvate + Ammonia (R00220, EC 4.3.1.17, 4.3.1.19). Catalysed by L-serine dehydratase: FV140_05095, FV140_19865, FV140_20625; threonine dehydratase: FV140_06440, FV140_19430.
* L-Serine <=> O-Phospho-L-serine. O-Phospho-L-serine + H2O <=> L-Serine + Orthophosphate (R00582, EC 3.1.3.3). Catalysed by phosphoserine phosphatase: serB (FV140_10760).
* O-Phospho-L-serine <=> 3-Phosphonooxypyruvate. O-Phospho-L-serine + 2-Oxoglutarate <=> 3-Phosphonooxypyruvate + L-Glutamate (R04173, EC 2.6.1.52). Catalysed by phosphoserine aminotransferase: FV140_05230.
* L-Serine <=> L-Cysteine. L-Serine + Hydrogen sulfide <=> L-Cysteine + H2O (R00891, EC 4.2.1.22). Catalysed by cystathionine beta-synthase: FV140_16495, FV140_19050.
* L-Serine <=> L-Cystathionine. L-Serine + L-Homocysteine <=> L-Cystathionine + H2O (R01290, EC 4.2.1.22). Catalysed by cystathionine beta-synthase: FV140_16495, FV140_19050.
* L-Homocysteine <=> L-Methionine. 5-Methyltetrahydrofolate + L-Homocysteine <=> Tetrahydrofolate + L-Methionine (R00946, EC 2.1.1.13). Catalysed by 5-methyltetrahydrofolate--homocysteine methyltransferase: metH (FV140_20890).
* 2-(2'-Methylthio)ethylmalic acid <=> 3-(2'-Methylthio)ethylmalic acid (R08620, EC 4.2.1.170). Catalysed by 3-isopropylmalate/(R)-2-methylmalate dehydratase large subunit: leuC.
* 2-Oxo-5-methylthiopentanoic acid <=> Homomethionine. 2-Oxo-5-methylthiopentanoic acid + L-Amino acid <=> Homomethionine + 2-Oxo acid (R08622, EC 2.6.1.-). Catalysed by branched-chain amino acid aminotransferase: FV140_13790.
* L-Homocysteine <=> L-Methionine. 5-Methyltetrahydropteroyltri-L-glutamate + L-Homocysteine <=> Tetrahydropteroyltri-L-glutamate + L-Methionine (R04405, EC 2.1.1.14). Catalysed by 5-methyltetrahydropteroyltriglutamate--homocysteine methyltransferase: FV140_09395.
* L-Homocysteine <=> L-Methionine. S-Methyl-L-methionine + L-Homocysteine <=> 2 L-Methionine (R11063, EC 2.1.1.10). Catalysed by homocysteine S-methyltransferase: mmuM (FV140_16715).
* D-Glycerate <=> 2-Phospho-D-glycerate. D-Glycerate + ATP <=> 2-Phospho-D-glycerate + ADP (R08572, EC 2.7.1.165). Catalysed by glycerate 2-kinase: FV140_00305, FV140_18435, FV140_20960.
* 2-Phospho-D-glycerate <=> Phosphoenolpyruvate. 2-Phospho-D-glycerate <=> Phosphoenolpyruvate + H2O (R00658, EC 4.2.1.11). Catalysed by enolase 1/2/3: FV140_06340, FV140_12755.
* 2-Phospho-D-glycerate <=> 3-Phospho-D-glycerate (R01518, EC 5.4.2.11). Catalysed by 2,3-bisphosphoglycerate-dependent phosphoglycerate mutase: FV140_04550, FV140_12760, FV140_21265.
* Ammonia <=> L-Glutamine. L-Glutamine + H2O <=> L-Glutamate + Ammonia (R00256, EC 3.5.1.2, 6.3.5.5). Catalysed by glutaminase: FV140_16670; carbamoyl-phosphate synthase large subunit: carB; carbamoyl-phosphate synthase small subunit: carA; phosphoribosylformylglycinamidine synthase subunit PurQ / glutaminase: purQ (FV140_03075).
* L-Proline <=> (S)-1-Pyrroline-5-carboxylate. L-Proline + NAD+ <=> (S)-1-Pyrroline-5-carboxylate + NADH + H+ (R01248, EC 1.5.1.2). Catalysed by pyrroline-5-carboxylate reductase: FV140_17520.
* L-Proline <=> (S)-1-Pyrroline-5-carboxylate. L-Proline + NADP+ <=> (S)-1-Pyrroline-5-carboxylate + NADPH + H+ (R01251, EC 1.5.1.2). Catalysed by pyrroline-5-carboxylate reductase: FV140_17520.
* ATP + Glycerol <=> ADP + sn-Glycerol 3-phosphate (R00847, EC 2.7.1.30). Catalysed by glycerol kinase: glpK (FV140_11385).
* Links sn-Glycerol 3-phosphate and Glycerol. sn-Glycerol 3-phosphate + H2O <=> Glycerol + Orthophosphate (R00841, EC 3.1.3.21). Catalysed by glycerol-1-phosphatase: FV140_08035.
* Phosphatidate <=> CDP-diacylglycerol. CTP + Phosphatidate <=> Diphosphate + CDP-diacylglycerol (R01799, EC 2.7.7.41). Catalysed by phosphatidate cytidylyltransferase: FV140_07395.
* Phosphatidate <=> 1-Acyl-sn-glycerol 3-phosphate. Phosphatidate + CoA <=> 1-Acyl-sn-glycerol 3-phosphate + Acyl-CoA (R02241, EC 2.3.1.51). Catalysed by 1-acyl-sn-glycerol-3-phosphate acyltransferase: FV140_08150, FV140_08345, FV140_10550, FV140_13720.
* 1,2-Diacyl-sn-glycerol <=> Phosphatidate. ATP + 1,2-Diacyl-sn-glycerol <=> ADP + Phosphatidate (R02240, EC 2.7.1.107). Catalysed by diacylglycerol kinase (ATP): FV140_17015, FV140_21690.
* ADP <=> ATP. ATP + NDP <=> ADP + Nucleoside triphosphate (R00331, EC 2.7.4.6). Catalysed by nucleoside-diphosphate kinase: FV140_11935.
* L-Glutamate 5-semialdehyde <=> L-Glutamyl 5-phosphate. L-Glutamate 5-semialdehyde + Orthophosphate + NADP+ <=> L-Glutamyl 5-phosphate + NADPH + H+ (R03313, EC 1.2.1.41). Catalysed by glutamate-5-semialdehyde dehydrogenase: FV140_11895.
* N-Acetyl-L-glutamate 5-semialdehyde <=> N-Acetyl-L-glutamate 5-phosphate. N-Acetyl-L-glutamate 5-semialdehyde + Orthophosphate + NADP+ <=> N-Acetyl-L-glutamate 5-phosphate + NADPH + H+ (R03443, EC 1.2.1.38). Catalysed by N-acetyl-gamma-glutamyl-phosphate reductase: FV140_07950.
* sn-Glycerol 3-phosphate <=> Glycerone phosphate. sn-Glycerol 3-phosphate + NAD+ <=> Glycerone phosphate + NADH + H+ (R00842, EC 1.1.1.94). Catalysed by glycerol-3-phosphate dehydrogenase (NAD(P)+): FV140_13715.
* sn-Glycerol 3-phosphate <=> Glycerone phosphate. sn-Glycerol 3-phosphate + NADP+ <=> Glycerone phosphate + NADPH + H+ (R00844, EC 1.1.1.94). Catalysed by glycerol-3-phosphate dehydrogenase (NAD(P)+): FV140_13715.
* sn-Glycerol 3-phosphate <=> Glycerone phosphate. sn-Glycerol 3-phosphate + FAD <=> Glycerone phosphate + FADH2 (R00848, EC 1.1.5.3). Catalysed by glycerol-3-phosphate dehydrogenase: FV140_11395, FV140_15665.
* D-Ribulose 5-phosphate <=> D-Xylulose 5-phosphate (R01529, EC 5.1.3.1). Catalysed by ribulose-phosphate 3-epimerase: rpe (FV140_08965).
* 2-Polyprenyl-6-methoxy-1,4-benzoquinone <=> 2-Polyprenyl-3-methyl-6-methoxy-1,4-benzoquinone. 2-Polyprenyl-6-methoxy-1,4-benzoquinone + S-Adenosyl-L-methionine <=> 2-Polyprenyl-3-methyl-6-methoxy-1,4-benzoquinone + S-Adenosyl-L-homocysteine (R08774). Catalysed by demethylmenaquinone methyltransferase / 2-methoxy-6-polyprenyl-1,4-benzoquinol methylase: FV140_16770.
* D-Fructose 6-phosphate <=> D-Fructose 1,6-bisphosphate. ATP + D-Fructose 6-phosphate <=> ADP + D-Fructose 1,6-bisphosphate (R00756, EC 2.7.1.11). Catalysed by 6-phosphofructokinase 2: FV140_09150; ATP-dependent phosphofructokinase / diphosphate-dependent phosphofructokinase: FV140_09715, FV140_16230.
* D-Fructose 1,6-bisphosphate <=> Glycerone phosphate + D-Glyceraldehyde 3-phosphate (R01068, EC 4.1.2.13). Catalysed by fructose-bisphosphate aldolase, class II: fbaA (FV140_02830), FV140_07210.
* D-Glyceraldehyde 3-phosphate <=> Glycerone phosphate (R01015, EC 5.3.1.1). Catalysed by triosephosphate isomerase (TIM): FV140_10590.
* D-Glyceraldehyde 3-phosphate <=> 3-Phospho-D-glyceroyl phosphate. D-Glyceraldehyde 3-phosphate + Orthophosphate + NAD+ <=> 3-Phospho-D-glyceroyl phosphate + NADH + H+ (R01061, EC 1.2.1.12, 1.2.1.59). Catalysed by glyceraldehyde 3-phosphate dehydrogenase (phosphorylating): gap (FV140_10580), FV140_12155; glyceraldehyde-3-phosphate dehydrogenase (NAD(P)+) (phosphorylating): FV140_12360.
* D-Glyceraldehyde 3-phosphate <=> 3-Phospho-D-glyceroyl phosphate. D-Glyceraldehyde 3-phosphate + Orthophosphate + NADP+ <=> 3-Phospho-D-glyceroyl phosphate + NADPH + H+ (R01063, EC 1.2.1.59). Catalysed by glyceraldehyde-3-phosphate dehydrogenase (NAD(P)+) (phosphorylating): FV140_12360.
* D-Glyceraldehyde 3-phosphate + D-Fructose 6-phosphate <=> D-Erythrose 4-phosphate + D-Xylulose 5-phosphate. D-Fructose 6-phosphate + D-Glyceraldehyde 3-phosphate <=> D-Erythrose 4-phosphate + D-Xylulose 5-phosphate (R01067, EC 2.2.1.1). Catalysed by transketolase: FV140_10630, FV140_21605, FV140_21610.
* D-Glyceraldehyde 3-phosphate + Sedoheptulose 7-phosphate <=> D-Xylulose 5-phosphate + D-Ribose 5-phosphate. Sedoheptulose 7-phosphate + D-Glyceraldehyde 3-phosphate <=> D-Ribose 5-phosphate + D-Xylulose 5-phosphate (R01641, EC 2.2.1.1). Catalysed by transketolase: FV140_10630, FV140_21605, FV140_21610.
* D-Ribose 5-phosphate <=> 5-Phospho-alpha-D-ribose 1-diphosphate. ATP + D-Ribose 5-phosphate <=> AMP + 5-Phospho-alpha-D-ribose 1-diphosphate (R01049, EC 2.7.6.1). Catalysed by ribose-phosphate pyrophosphokinase: FV140_06695.
* D-Ribose 5-phosphate <=> D-Ribulose 5-phosphate (R01056, EC 5.3.1.6). Catalysed by ribose 5-phosphate isomerase B: FV140_05675, FV140_12020, FV140_21635.
* D-Glyceraldehyde 3-phosphate + Sedoheptulose 7-phosphate <=> D-Erythrose 4-phosphate + D-Fructose 6-phosphate. Sedoheptulose 7-phosphate + D-Glyceraldehyde 3-phosphate <=> D-Erythrose 4-phosphate + D-Fructose 6-phosphate (R08575, EC 2.2.1.2). Catalysed by transaldolase: tal (FV140_10625).
* D-Fructose 6-phosphate <=> D-Fructose 1,6-bisphosphate. D-Fructose 1,6-bisphosphate + H2O <=> D-Fructose 6-phosphate + Orthophosphate (R00762, EC 3.1.3.11). Catalysed by fructose-1,6-bisphosphatase II: glpX (FV140_06520).
* D-Fructose 6-phosphate <=> D-Fructose 1,6-bisphosphate. Diphosphate + D-Fructose 6-phosphate <=> Orthophosphate + D-Fructose 1,6-bisphosphate (R00764, EC 2.7.1.90). Catalysed by ATP-dependent phosphofructokinase / diphosphate-dependent phosphofructokinase: FV140_09715, FV140_16230.
* L-2-Aminoadipate <=> 2-Oxoadipate. L-2-Aminoadipate + 2-Oxoglutarate <=> 2-Oxoadipate + L-Glutamate (R01939, EC 2.6.1.39). Catalysed by 2-aminoadipate transaminase: FV140_20195.
* 2-Oxoadipate <=> Glutaryl-CoA. 2-Oxoadipate + CoA + NAD+ <=> Glutaryl-CoA + CO2 + NADH + H+ (R01933, EC 1.2.1.-). Catalysed by dihydrolipoyl dehydrogenase: lpdA.
* Glutaryl-CoA <=> Crotonoyl-CoA. Glutaryl-CoA + Electron-transferring flavoprotein <=> Crotonoyl-CoA + Reduced electron-transferring flavoprotein + CO2 (R02488, EC 1.3.8.6). Catalysed by glutaryl-CoA dehydrogenase: FV140_02350, FV140_02705, FV140_03575, FV140_07365.
* Deacetylcephalosporin C <=> Cephalosporin C. Cephalosporin C + H2O <=> Deacetylcephalosporin C + Acetate (R03062, EC 3.1.1.41). Catalysed by cephalosporin-C deacetylase: FV140_17350.
* Indole <=> L-Tryptophan. L-Serine + Indole <=> L-Tryptophan + H2O (R00674, EC 4.2.1.20). Catalysed by tryptophan synthase alpha chain: FV140_09050; tryptophan synthase beta chain: trpB.
* Urea <=> Urea-1-carboxylate. ATP + Urea + HCO3- <=> ADP + Orthophosphate + Urea-1-carboxylate (R00774, EC 6.3.4.6). Catalysed by urea/guanidine carboxylase: FV140_05745.
* Agmatine <=> N-Carbamoylputrescine. Agmatine + H2O <=> N-Carbamoylputrescine + Ammonia (R01416, EC 3.5.3.12). Catalysed by agmatine deiminase: FV140_04830.
* Propanoyl-CoA <=> (S)-Methylmalonyl-CoA. ATP + Propanoyl-CoA + HCO3- <=> ADP + Orthophosphate + (S)-Methylmalonyl-CoA (R01859, EC 6.4.1.3). Catalysed by acetyl-CoA/propionyl-CoA/long-chain acyl-CoA carboxylase, biotin carboxylase, biotin carboxyl carrier protein: FV140_00245, FV140_06940; propionyl-CoA/long-chain acyl-CoA carboxylase carboxyl transferase subunit: FV140_06985.
* Prephenate <=> 3-(4-Hydroxyphenyl)pyruvate. Prephenate + NAD+ <=> 3-(4-Hydroxyphenyl)pyruvate + CO2 + NADH + H+ (R01728, EC 1.3.1.12). Catalysed by prephenate dehydrogenase: FV140_08140.
* Isocitrate <=> Oxalosuccinate. Isocitrate + NADP+ <=> Oxalosuccinate + NADPH + H+ (R01899, EC 1.1.1.42). Catalysed by isocitrate dehydrogenase: FV140_06075.
* Oxalosuccinate <=> 2-Oxoglutarate. Oxalosuccinate <=> 2-Oxoglutarate + CO2 (R00268, EC 1.1.1.42). Catalysed by isocitrate dehydrogenase: FV140_06075.
* (S)-Malate <=> Oxaloacetate. (S)-Malate + Quinone <=> Oxaloacetate + Hydroquinone (R00361, EC 1.1.5.4). Catalysed by malate dehydrogenase (quinone): FV140_13900.
* (S)-Malate <=> Fumarate. (S)-Malate <=> Fumarate + H2O (R01082, EC 4.2.1.2). Catalysed by fumarate hydratase, class II: FV140_06505.
* D-Glucose 1-phosphate <=> alpha-D-Glucose 6-phosphate (R00959, EC 5.4.2.2). Catalysed by phosphoglucomutase: FV140_00355.
* alpha-D-Glucose 6-phosphate <=> beta-D-Glucose 6-phosphate (R02739, EC 5.3.1.9). Catalysed by glucose-6-phosphate isomerase: FV140_10620.
* beta-D-Glucose 6-phosphate <=> D-Glucono-1,5-lactone 6-phosphate. beta-D-Glucose 6-phosphate + NADP+ <=> D-Glucono-1,5-lactone 6-phosphate + NADPH + H+ (R02736, EC 1.1.1.363, 1.1.1.49). Catalysed by glucose-6-phosphate 1-dehydrogenase: FV140_10615, FV140_12855.
* D-Glucono-1,5-lactone 6-phosphate <=> 6-Phospho-D-gluconate. D-Glucono-1,5-lactone 6-phosphate + H2O <=> 6-Phospho-D-gluconate (R02035, EC 3.1.1.31). Catalysed by 6-phosphogluconolactonase: pgl (FV140_10605).
* 6-Phospho-D-gluconate <=> D-Ribulose 5-phosphate. 6-Phospho-D-gluconate + NADP+ <=> D-Ribulose 5-phosphate + CO2 + NADPH + H+ (R01528, EC 1.1.1.44). Catalysed by 6-phosphogluconate dehydrogenase: gnd (FV140_00015), gndA (FV140_12195).
* 6-Phospho-D-gluconate <=> D-Ribulose 5-phosphate. 6-Phospho-D-gluconate + NAD+ <=> D-Ribulose 5-phosphate + CO2 + NADH + H+ (R10221, EC 1.1.1.343). Catalysed by 6-phosphogluconate dehydrogenase: gnd, gndA.
* beta-D-Glucose 6-phosphate <=> D-Glucono-1,5-lactone 6-phosphate. beta-D-Glucose 6-phosphate + NAD+ <=> D-Glucono-1,5-lactone 6-phosphate + NADH + H+ (R10907, EC 1.1.1.363). Catalysed by glucose-6-phosphate 1-dehydrogenase: FV140_10615, FV140_12855.
* alpha-D-Glucose 6-phosphate <=> beta-D-Fructose 6-phosphate (R02740, EC 5.3.1.9). Catalysed by glucose-6-phosphate isomerase: FV140_10620.
* alpha-D-Glucose 6-phosphate <=> D-Fructose 6-phosphate (R13199, EC 5.3.1.9). Catalysed by glucose-6-phosphate isomerase: FV140_10620.
* D-Glucose 1-phosphate <=> D-Glucose 6-phosphate (R08639, EC 5.4.2.2). Catalysed by phosphoglucomutase: FV140_00355.
* D-Glucose 6-phosphate <=> D-Glucose. ATP + D-Glucose <=> ADP + D-Glucose 6-phosphate (R00299, EC 2.7.1.2). Catalysed by glucokinase: FV140_03840, FV140_07200, FV140_08325, FV140_09170.
* D-Glucono-1,5-lactone <=> D-Gluconic acid. D-Glucono-1,5-lactone + H2O <=> D-Gluconic acid (R01519, EC 3.1.1.17). Catalysed by gluconolactonase: FV140_02860.
* D-Gluconic acid <=> 6-Phospho-D-gluconate. ATP + D-Gluconic acid <=> ADP + 6-Phospho-D-gluconate (R01737, EC 2.7.1.12). Catalysed by gluconokinase: FV140_14945.
* D-Glucose 6-phosphate <=> D-Fructose 6-phosphate (R00771, EC 5.3.1.9). Catalysed by glucose-6-phosphate isomerase: FV140_10620.
* D-Glucose 6-phosphate <=> 1D-myo-Inositol 3-phosphate (R07324, EC 5.5.1.4). Catalysed by myo-inositol-1-phosphate synthase: FV140_15800.
* 1D-myo-Inositol 3-phosphate <=> myo-Inositol. 1D-myo-Inositol 3-phosphate + H2O <=> myo-Inositol + Orthophosphate (R01187, EC 3.1.3.25). Catalysed by myo-inositol-1(or 4)-monophosphatase: FV140_05355, FV140_07075.
* myo-Inositol <=> 2,4,6/3,5-Pentahydroxycyclohexanone. myo-Inositol + NAD+ <=> 2,4,6/3,5-Pentahydroxycyclohexanone + NADH + H+ (R01183, EC 1.1.1.18). Catalysed by myo-inositol 2-dehydrogenase / D-chiro-inositol 1-dehydrogenase: FV140_02095, FV140_02110, FV140_05410, FV140_05445, iolG (FV140_09950).
* Starch <=> D-Glucose 1-phosphate. Starch + Orthophosphate <=> Amylose + D-Glucose 1-phosphate (R02111, EC 2.4.1.1). Catalysed by glycogen phosphorylase: FV140_04635.
* Starch <=> Maltose + Dextrin. Starch <=> Dextrin + Maltose (R02112, EC 3.2.1.1). Catalysed by maltose alpha-D-glucosyltransferase / alpha-amylase: treS (FV140_04645).
* Maltodextrin <=> Maltose. Maltodextrin + H2O <=> Maltose (R11262, EC 3.2.1.1). Catalysed by maltose alpha-D-glucosyltransferase / alpha-amylase: treS.
* L-Homoserine <=> O-Succinyl-L-homoserine. Succinyl-CoA + L-Homoserine <=> CoA + O-Succinyl-L-homoserine (R01777, EC 2.3.1.46). Catalysed by homoserine O-acetyltransferase/O-succinyltransferase: FV140_07235.
* O-Succinyl-L-homoserine <=> Succinate + L-Cystathionine. O-Succinyl-L-homoserine + L-Cysteine <=> L-Cystathionine + Succinate (R03260, EC 2.5.1.48). Catalysed by cystathionine gamma-synthase: FV140_04535, FV140_16490.
* Succinate <=> Succinyl-CoA. ATP + Succinate + CoA <=> ADP + Orthophosphate + Succinyl-CoA (R00405, EC 6.2.1.5). Catalysed by succinyl-CoA synthetase alpha subunit: sucD (FV140_05375); succinyl-CoA synthetase beta subunit: sucC (FV140_05370).
* Succinate <=> Fumarate. Quinone + Succinate <=> Hydroquinone + Fumarate (R02164, EC 1.3.5.1). Catalysed by succinate dehydrogenase flavoprotein subunit: FV140_06250, FV140_09560; succinate dehydrogenase iron-sulfur subunit: FV140_06245; succinate dehydrogenase cytochrome b subunit: sdhC (FV140_06260); succinate dehydrogenase membrane anchor subunit: FV140_06255.
* L-Threonine <=> Glycine. L-Threonine <=> Glycine + Acetaldehyde (R00751, EC 4.1.2.48). Catalysed by threonine aldolase: FV140_08840, FV140_10005.
* L-Threonine <=> 2-Oxobutanoate. L-Threonine <=> 2-Oxobutanoate + Ammonia (R00996, EC 4.3.1.19). Catalysed by threonine dehydratase: FV140_06440, FV140_19430.
* beta-Citronellol <=> (R)-(+)-Citronellal. beta-Citronellol + NAD+ <=> (R)-(+)-Citronellal + NADH + H+ (R10125, EC 1.1.1.-). Catalysed by citronellol/citronellal dehydrogenase: FV140_06990.
* Penicillin <=> 6-Aminopenicillanate. Penicillin + H2O <=> Carboxylate + 6-Aminopenicillanate (R02170, EC 3.5.1.11). Catalysed by penicillin G amidase: FV140_19105.
* Fe-coproporphyrin III <=> Coproporphyrin III. Fe-coproporphyrin III + 2 H+ <=> Coproporphyrin III + Fe2+ (R11329, EC 4.99.1.9). Catalysed by protoporphyrin/coproporphyrin ferrochelatase: FV140_15095.
* Aminofructose 6-phosphate <=> Iminoerythrose 4-phosphate. Aminofructose 6-phosphate + D-Ribose 5-phosphate <=> Iminoerythrose 4-phosphate + Sedoheptulose 7-phosphate (R06590, EC 2.2.1.1). Catalysed by transketolase: FV140_10630, FV140_21605, FV140_21610.
* AMP <=> ADP. ATP + AMP <=> 2 ADP (R00127, EC 2.7.4.3). Catalysed by adenylate kinase: FV140_18125.
* IMP <=> 1-(5'-Phosphoribosyl)-5-formamido-4-imidazolecarboxamide. IMP + H2O <=> 1-(5'-Phosphoribosyl)-5-formamido-4-imidazolecarboxamide (R01127, EC 3.5.4.10). Catalysed by phosphoribosylaminoimidazolecarboxamide formyltransferase / IMP cyclohydrolase: purH (FV140_06065).
* IMP <=> Xanthosine 5'-phosphate. IMP + NAD+ + H2O <=> Xanthosine 5'-phosphate + NADH + H+ (R01130, EC 1.1.1.205). Catalysed by IMP dehydrogenase: guaB (FV140_15695).
* Xanthosine 5'-phosphate <=> Xanthine. Xanthosine 5'-phosphate + Diphosphate <=> Xanthine + 5-Phospho-alpha-D-ribose 1-diphosphate (R02142, EC 2.4.2.8). Catalysed by hypoxanthine phosphoribosyltransferase: hpt (FV140_00545).
* Xanthosine 5'-phosphate <=> Xanthosine. Xanthosine 5'-phosphate + H2O <=> Xanthosine + Orthophosphate (R02719, EC 3.1.3.5). Catalysed by 5'-nucleotidase: FV140_02810.
* Xanthosine <=> Xanthine. Xanthosine + Orthophosphate <=> Xanthine + alpha-D-Ribose 1-phosphate (R02297, EC 2.4.2.1). Catalysed by purine-nucleoside phosphorylase: FV140_06910.
* Sulfate <=> Adenylyl sulfate. ATP + Sulfate <=> Diphosphate + Adenylyl sulfate (R00529, EC 2.7.7.4). Catalysed by sulfate adenylyltransferase subunit 1: FV140_16720; sulfate adenylyltransferase subunit 2: cysD (FV140_16725).
* Ethanol <=> Acetaldehyde. Ethanol + NADP+ <=> Acetaldehyde + NADPH + H+ (R00746, EC 1.1.1.2). Catalysed by alcohol dehydrogenase (NADP+): FV140_10360, FV140_14370.
* Ethanol <=> Acetaldehyde. Ethanol + NAD+ <=> Acetaldehyde + NADH + H+ (R00754, EC 1.1.1.1). Catalysed by alcohol dehydrogenase, propanol-preferring: FV140_09735, FV140_18910.
* 5-Phosphoribosylamine <=> 5-Phospho-alpha-D-ribose 1-diphosphate. 5-Phosphoribosylamine + Diphosphate + L-Glutamate <=> L-Glutamine + 5-Phospho-alpha-D-ribose 1-diphosphate + H2O (R01072, EC 2.4.2.14). Catalysed by amidophosphoribosyltransferase: FV140_18515.
* L-Leucine <=> 4-Methyl-2-oxopentanoate. L-Leucine + 2-Oxoglutarate <=> 4-Methyl-2-oxopentanoate + L-Glutamate (R01090, EC 2.6.1.42). Catalysed by branched-chain amino acid aminotransferase: FV140_13790.
* Butanoyl-CoA <=> Crotonoyl-CoA. Butanoyl-CoA + FAD <=> FADH2 + Crotonoyl-CoA (R01175, EC 1.3.3.6). Catalysed by acyl-CoA oxidase: FV140_10825.
* alpha-D-Glucose <=> beta-D-Glucose (R01602, EC 5.1.3.3). Catalysed by aldose 1-epimerase: FV140_06430, FV140_19310.
* beta-D-Glucose <=> beta-D-Glucose 6-phosphate. ATP + beta-D-Glucose <=> ADP + beta-D-Glucose 6-phosphate (R01600, EC 2.7.1.2). Catalysed by glucokinase: FV140_03840, FV140_07200, FV140_08325, FV140_09170.
* beta-D-Glucose <=> beta-D-Glucose 6-phosphate. Polyphosphate + beta-D-Glucose <=> Polyphosphate + beta-D-Glucose 6-phosphate (R02187, EC 2.7.1.63). Catalysed by polyphosphate glucokinase: FV140_08535.
* Apo-[acyl-carrier protein] <=> Acyl-carrier protein. CoA + Apo-[acyl-carrier protein] <=> Adenosine 3',5'-bisphosphate + Acyl-carrier protein (R01625, EC 2.7.8.7). Catalysed by holo-[acyl-carrier protein] synthase: FV140_15830.
* alpha-D-Glucose <=> alpha-D-Glucose 6-phosphate. ATP + alpha-D-Glucose <=> ADP + alpha-D-Glucose 6-phosphate (R01786, EC 2.7.1.2). Catalysed by glucokinase: FV140_03840, FV140_07200, FV140_08325, FV140_09170.
* alpha-D-Glucose <=> alpha-D-Glucose 6-phosphate. Polyphosphate + alpha-D-Glucose <=> Polyphosphate + alpha-D-Glucose 6-phosphate (R02189, EC 2.7.1.63). Catalysed by polyphosphate glucokinase: FV140_08535.
* N-Acetylornithine <=> N-Acetyl-L-glutamate 5-semialdehyde. N-Acetylornithine + 2-Oxoglutarate <=> N-Acetyl-L-glutamate 5-semialdehyde + L-Glutamate (R02283, EC 2.6.1.11). Catalysed by acetylornithine/N-succinyldiaminopimelate aminotransferase: FV140_07965.
* Prunasin <=> Mandelonitrile. Prunasin + H2O <=> Mandelonitrile + D-Glucose (R02558, EC 3.2.1.21). Catalysed by beta-glucosidase: FV140_03160; beta-glucosidase: FV140_16105.
* Prunasin <=> Amygdalin. Prunasin + D-Glucose <=> Amygdalin + H2O (R02985, EC 3.2.1.21). Catalysed by beta-glucosidase: FV140_03160; beta-glucosidase: FV140_16105.
* (S)-3-Hydroxybutanoyl-CoA <=> Crotonoyl-CoA. (S)-3-Hydroxybutanoyl-CoA <=> Crotonoyl-CoA + H2O (R03026, EC 4.2.1.150, 4.2.1.17). Catalysed by enoyl-CoA hydratase: FV140_02670; short-chain-enoyl-CoA hydratase: FV140_09510, FV140_17160.
* Links (S)-2-Methylbutanoyl-CoA and CoA. (S)-2-Methylbutanoyl-CoA + Enzyme N6-(dihydrolipoyl)lysine <=> CoA + [Dihydrolipoyllysine-residue (2-methylpropanoyl)transferase] S-(2-methylbutanoyl)dihydrolipoyllysine (R03174, EC 2.3.1.168). Catalysed by 2-oxoisovalerate dehydrogenase E2 component (dihydrolipoyl transacylase): FV140_07465, FV140_16890, FV140_20240.
* 5-Phosphoribosylamine <=> 5'-Phosphoribosylglycinamide. ATP + 5-Phosphoribosylamine + Glycine <=> ADP + Orthophosphate + 5'-Phosphoribosylglycinamide (R04144, EC 6.3.4.13). Catalysed by phosphoribosylamine---glycine ligase: purD (FV140_17935).
* 5'-Phosphoribosylglycinamide <=> 5'-Phosphoribosyl-N-formylglycinamide. 10-Formyltetrahydrofolate + 5'-Phosphoribosylglycinamide <=> Tetrahydrofolate + 5'-Phosphoribosyl-N-formylglycinamide (R04325, EC 2.1.2.2). Catalysed by phosphoribosylglycinamide formyltransferase 1: FV140_06040.
* 5'-Phosphoribosyl-N-formylglycinamide <=> 2-(Formamido)-N1-(5'-phosphoribosyl)acetamidine. ATP + 5'-Phosphoribosyl-N-formylglycinamide + L-Glutamine + H2O <=> ADP + Orthophosphate + 2-(Formamido)-N1-(5'-phosphoribosyl)acetamidine + L-Glutamate (R04463, EC 6.3.5.3). Catalysed by phosphoribosylformylglycinamidine synthase subunit PurS: purS (FV140_03080); phosphoribosylformylglycinamidine synthase subunit PurQ / glutaminase: purQ; phosphoribosylformylglycinamidine synthase subunit PurL: purL (FV140_03070).
* 2-(Formamido)-N1-(5'-phosphoribosyl)acetamidine <=> Aminoimidazole ribotide. ATP + 2-(Formamido)-N1-(5'-phosphoribosyl)acetamidine <=> ADP + Orthophosphate + Aminoimidazole ribotide (R04208, EC 6.3.3.1). Catalysed by phosphoribosylformylglycinamidine cyclo-ligase: FV140_18520.
* Aminoimidazole ribotide <=> 5-Carboxyamino-1-(5-phospho-D-ribosyl)imidazole. ATP + Aminoimidazole ribotide + HCO3- <=> ADP + Orthophosphate + 5-Carboxyamino-1-(5-phospho-D-ribosyl)imidazole (R07404, EC 6.3.4.18). Catalysed by 5-(carboxyamino)imidazole ribonucleotide synthase: FV140_06545.
* 5-Carboxyamino-1-(5-phospho-D-ribosyl)imidazole <=> 1-(5-Phospho-D-ribosyl)-5-amino-4-imidazolecarboxylate (R07405, EC 5.4.99.18). Catalysed by 5-(carboxyamino)imidazole ribonucleotide mutase: purE (FV140_06540).
* 1-(5-Phospho-D-ribosyl)-5-amino-4-imidazolecarboxylate <=> 1-(5'-Phosphoribosyl)-5-amino-4-(N-succinocarboxamide)-imidazole. ATP + 1-(5-Phospho-D-ribosyl)-5-amino-4-imidazolecarboxylate + L-Aspartate <=> ADP + Orthophosphate + 1-(5'-Phosphoribosyl)-5-amino-4-(N-succinocarboxamide)-imidazole (R04591, EC 6.3.2.6). Catalysed by phosphoribosylaminoimidazole-succinocarboxamide synthase: FV140_17930.
* 1-(5'-Phosphoribosyl)-5-amino-4-(N-succinocarboxamide)-imidazole <=> 1-(5'-Phosphoribosyl)-5-amino-4-imidazolecarboxamide. 1-(5'-Phosphoribosyl)-5-amino-4-(N-succinocarboxamide)-imidazole <=> Fumarate + 1-(5'-Phosphoribosyl)-5-amino-4-imidazolecarboxamide (R04559, EC 4.3.2.2). Catalysed by adenylosuccinate lyase: purB (FV140_20275).
* 1-(5'-Phosphoribosyl)-5-amino-4-imidazolecarboxamide <=> 1-(5'-Phosphoribosyl)-5-formamido-4-imidazolecarboxamide. 10-Formyltetrahydrofolate + 1-(5'-Phosphoribosyl)-5-amino-4-imidazolecarboxamide <=> Tetrahydrofolate + 1-(5'-Phosphoribosyl)-5-formamido-4-imidazolecarboxamide (R04560, EC 2.1.2.3). Catalysed by phosphoribosylaminoimidazolecarboxamide formyltransferase / IMP cyclohydrolase: purH.
* (2S,3S)-3-Hydroxy-2-methylbutanoyl-CoA <=> 2-Methylbut-2-enoyl-CoA. (2S,3S)-3-Hydroxy-2-methylbutanoyl-CoA <=> 2-Methylbut-2-enoyl-CoA + H2O (R04204, EC 4.2.1.17). Catalysed by enoyl-CoA hydratase: FV140_02670.
* 2-Octaprenyl-6-methoxy-1,4-benzoquinone <=> 2-Octaprenyl-3-methyl-6-methoxy-1,4-benzoquinone. 2-Octaprenyl-6-methoxy-1,4-benzoquinone + S-Adenosyl-L-methionine <=> 2-Octaprenyl-3-methyl-6-methoxy-1,4-benzoquinone + S-Adenosyl-L-homocysteine (R04990). Catalysed by demethylmenaquinone methyltransferase / 2-methoxy-6-polyprenyl-1,4-benzoquinol methylase: FV140_16770.
* Very-long-chain acyl-CoA <=> Very-long-chain alpha-carboxyacyl-CoA. ATP + Very-long-chain acyl-CoA + HCO3- <=> ADP + Orthophosphate + Very-long-chain alpha-carboxyacyl-CoA (R13256, EC 6.4.1.-). Catalysed by acetyl-CoA/propionyl-CoA/long-chain acyl-CoA carboxylase, biotin carboxylase, biotin carboxyl carrier protein: FV140_00245, FV140_06940; propionyl-CoA/long-chain acyl-CoA carboxylase carboxyl transferase subunit: FV140_06985.
* UDP-glucose <=> D-Glucose 1-phosphate. UTP + D-Glucose 1-phosphate <=> Diphosphate + UDP-glucose (R00289, EC 2.7.7.9). Catalysed by UTP--glucose-1-phosphate uridylyltransferase: galU (FV140_15620).
* UDP-glucose <=> Amylose. UDP-glucose + Amylose <=> UDP + Amylose (R00292, EC 2.4.1.11). Catalysed by glycogen synthase: FV140_06780.
* D-Fructose <=> D-Fructose 6-phosphate. ATP + D-Fructose <=> ADP + D-Fructose 6-phosphate (R00760, EC 2.7.1.4). Catalysed by fructokinase: FV140_00270, FV140_02325, FV140_20440.
* Sucrose <=> D-Fructose. Sucrose + H2O <=> D-Fructose + D-Glucose (R00801, EC 3.2.1.20, 3.2.1.26). Catalysed by alpha-glucosidase: FV140_16375; beta-fructofuranosidase: FV140_02970, FV140_16825.
* UDP-glucose <=> alpha,alpha'-Trehalose 6-phosphate. UDP-glucose + alpha-D-Glucose 6-phosphate <=> UDP + alpha,alpha'-Trehalose 6-phosphate (R02737, EC 2.4.1.15). Catalysed by trehalose 6-phosphate synthase: FV140_04720.
* alpha,alpha'-Trehalose 6-phosphate <=> alpha,alpha-Trehalose. alpha,alpha'-Trehalose 6-phosphate + H2O <=> alpha,alpha-Trehalose + Orthophosphate (R02778, EC 3.1.3.12). Catalysed by trehalose 6-phosphate phosphatase: otsB (FV140_04715).
* (S)-3-Methyl-2-oxopentanoic acid + Enzyme N6-(lipoyl)lysine <=> [Dihydrolipoyllysine-residue (2-methylpropanoyl)transferase] S-(2-methylbutanoyl)dihydrolipoyllysine + CO2 (R04225, EC 1.2.4.4). Catalysed by 2-oxoisovalerate dehydrogenase E1 component subunit alpha: pdhA (FV140_07455), FV140_13980, pdhA (FV140_16900), pdhA (FV140_20250); 2-oxoisovalerate dehydrogenase E1 component subunit beta: FV140_07460, FV140_13985, FV140_16895, FV140_20245.
* Enzyme N6-(dihydrolipoyl)lysine + NAD+ <=> Enzyme N6-(lipoyl)lysine + NADH + H+ (R07618, EC 1.8.1.4). Catalysed by dihydrolipoyl dehydrogenase: lpdA.

Other genes on the map:
* FV140_04835: hydrolase [K12251; EC 3.5.1.53]

Modules complete in this genome:
* Valine/isoleucine biosynthesis, pyruvate => valine / 2-oxobutanoate => isoleucine (M00019)
* Cysteine biosynthesis, serine => cysteine (M00021)
* Shikimate pathway, phosphoenolpyruvate + erythrose-4P => chorismate (M00022)
* Histidine biosynthesis, PRPP => histidine (M00026)
* Threonine biosynthesis, aspartate => homoserine => threonine (M00018)
* Leucine biosynthesis, 2-oxoisovalerate => 2-oxoisocaproate (M00432)
* Siroheme biosynthesis, glutamyl-tRNA => siroheme (M00846)
* dTDP-L-Rha biosynthesis, Glc-1P => dTDP-L-Rha (M00793)
* Deferoxamine biosynthesis, lysine => deferoxamine E/B (M01053)
